One subsystem of EMBL GEMs Mycobacterium abscessus, a genome-scale metabolic model of Mycobacterium abscessus: 4 reactions.
The model file names no subsystems; reactions are grouped by the subsystem or pathway that their identifiers have in BiGG, VMH, KEGG or MetaCyc, so a group may be only a fragment of its pathway.

- Undecaprenyl phosphate + UDPgalactose -> UMP + Undecaprenyl-diphosphate-galactose in the cytosol. Galactosyltransferase LPS O antigen biosynthesis, no gene assigned.
- DTDP-L-rhamnose + Undecaprenyl-diphosphate-galactose -> DTDP + H+ + Undecaprenyl-diphosphate-galactose-rhamnose in the cytosol. Rhamnosyl transferase LPS O antigen biosynthesis, no gene assigned.
- GDP-D-mannose + Undecaprenyl-diphosphate-galactose-rhamnose -> GDP + H+ + Undecaprenyl-diphosphate-galactose-rhamnose-mannose in the cytosol. Mannosyl transferase LPS O antigen biosynthesis, no gene assigned.
- Undecaprenyl-diphosphate-galactose-rhamnose-mannose + CDP-abequose -> CDP + H+ + Undecaprenyl diphosphate galactose-rhamnose-mannose-abequose in the cytosol. Abequosyl transferase LPS O antigen biosynthesis, no gene assigned.

Subsystem: Lipopolysaccharide Biosynthesis / Recycling